A KEGG organism pathway
Organism: Methanothermobacter sp. MT-2 (Prokaryotes > Archaea > Methanobacteriota > Methanothermobacter)
Projected from a reference pathway through KEGG orthologs, so not all of it need apply to this organism.

[Reactions]
Tetrahydrofolate <=> 5,10-Methylenetetrahydrofolate. 5,10-Methylenetetrahydrofolate + Glycine + H2O <=> Tetrahydrofolate + L-Serine (R00945, EC 2.1.2.1). Catalysed by glycine hydroxymethyltransferase: METMT2_0032.
L-Methionine => S-Adenosyl-L-methionine. Orthophosphate + Diphosphate + S-Adenosyl-L-methionine <=> ATP + L-Methionine + H2O (R00177, EC 2.5.1.6). Catalysed by S-adenosylmethionine synthetase: METMT2_0029.
5,10-Methylenetetrahydrofolate <=> Dihydrofolate. dUMP + 5,10-Methylenetetrahydrofolate <=> Dihydrofolate + dTMP (R02101, EC 2.1.1.45). Catalysed by thymidylate synthase: METMT2_0405.
Folinic acid => 5,10-Methenyltetrahydrofolate. ATP + Folinic acid + H+ <=> ADP + Orthophosphate + 5,10-Methenyltetrahydrofolate (R02301, EC 6.3.3.2). Catalysed by 5-formyltetrahydrofolate cyclo-ligase: METMT2_0897.

[Other genes on the map]
METMT2_1484: FAD-dependent pyridine nucleotide-disulfide oxidoreductase [K00382; EC 1.8.1.4]

Name of this pathway: One carbon pool by folate - Methanothermobacter sp. MT-2
KEGG pathway metz00670
Class: Metabolism > Metabolism of cofactors and vitamins
